One subsystem of GCA_013009555.1 (dienerlab/2026_strain_course), a genome-scale metabolic model of an organism or community that the file does not name: 23 reactions and 8 genes.

1. Ethanol:NAD+ oxidoreductase, EC 1.1.1.1
   NAD + Ethanol <=> H+ + NADH + Acetaldehyde  (cytosol)
   Genes: CP046176_1_42
   KEGG R00754; MetaNetX MNXR95725

2. Glycerol:NAD+ oxidoreductase, EC 1.1.1.21
   NAD + Glycerol <=> H+ + NADH + D-Glyceraldehyde  (cytosol)
   Genes: CP046176_1_1851 or CP046176_1_2644 or CP046176_1_2867 or CP046176_1_3840 or CP046176_1_3841 or CP046176_1_4116 or CP046176_1_42
   KEGG R01036; MetaNetX MNXR95709

3. L-Leucine:2-oxoglutarate aminotransferase, EC 2.6.1.42
   2-Oxoglutarate + L-Leucine <=> L-Glutamate + 4MOP  (cytosol)
   Genes: CP046176_1_3514
   KEGG R01090; MetaNetX MNXR96229

4. L-Valine:2-oxoglutarate aminotransferase, EC 2.6.1.42
   2-Oxoglutarate + L-Valine <=> L-Glutamate + 3-Methyl-2-oxobutanoate  (cytosol)
   Genes: CP046176_1_3514
   KEGG R01214; MetaNetX MNXR96230

5. L-Isoleucine:2-oxoglutarate aminotransferase, EC 2.6.1.42
   2-Oxoglutarate + L-Isoleucine <=> L-Glutamate + 3MOP  (cytosol)
   Genes: CP046176_1_3514
   KEGG R02199; MetaNetX MNXR96228

6. (3S)-3-Methyl-2-oxopentanoate carboxy-lyase, EC 4.1.1.72
   H+ + 3MOP => CO2 + 2-Methylbutanal  (cytosol)
   KEGG R03894; MetaNetX MNXR94925

7. Retinol:NAD+ oxidoreductase, EC 1.1.1.1
   NAD + Retinol <=> H+ + NADH + Retinal  (cytosol)
   Genes: CP046176_1_42
   KEGG R02124; MetaNetX MNXR103439

8. (R)-Mevalonate:NAD+ oxidoreductase, EC 1.1.1.1
   NADH + Mevaldate => NAD + Mevalonic acid  (cytosol)
   Genes: CP046176_1_42
   KEGG R02246; MetaNetX MNXR107403

9. Propane-1,3-diol:NAD+ 1-oxidoreductase, EC 1.1.1.202
   H+ + NADH + Propanal <=> NAD + Optal  (cytosol)
   Genes: CP046176_1_42
   KEGG R02377; MetaNetX MNXR95727

10. Phenylethylalcohol:NAD+ oxidoreductase, EC 1.1.1.1
   NAD + 2-phenylethanol <=> H+ + NADH + alpha-Tolualdehyde  (cytosol)
   Genes: CP046176_1_42
   KEGG R02611; MetaNetX MNXR95722

11. 4-Hydroxyphenylethanol:NAD+ oxidoreductase, EC 1.1.1.1
   NAD + Tyrosol <=> H+ + NADH + 4-Hydroxyphenylacetaldehyde  (cytosol)
   Genes: CP046176_1_42
   KEGG R04304; MetaNetX MNXR108795

12. rxn03282, EC 1.1.1.1
   NAD + 5beta-Cholestane-3alpha,7alpha,26-triol <=> H+ + NADH + 3alpha,7alpha-Dihydroxy-5beta-cholestan-26-al  (cytosol)
   Genes: CP046176_1_42
   KEGG R04805; MetaNetX MNXR109129

13. 3,4-Dihydroxyphenylethyleneglycol:NAD+ oxidoreductase, EC 1.1.1.1
   NAD + 3,4-Dihydroxyphenylethyleneglycol <=> H+ + NADH + 3,4-Dihydroxymandelaldehyde  (cytosol)
   Genes: CP046176_1_42
   KEGG R04880; MetaNetX MNXR94833

14. 3-Methylbutanol:NAD(P) oxidoreductase, EC 1.1.1.1
   NAD + Isoamyl alcohol <=> H+ + NADH + 3-Methylbutanal  (cytosol)
   Genes: CP046176_1_42
   MetaNetX MNXR95720

15. 1-hydroxymethylnaphthalene:NAD+ oxidoreductase, EC 1.1.1.1
   NAD + 1-Naphthalenemethanol <=> H+ + NADH + 1-Naphthaldehyde  (cytosol)
   Genes: CP046176_1_42
   KEGG R06917; MetaNetX MNXR110642

16. (2-naphthyl)methanol:NAD+ oxidoreductase, EC 1.1.1.1
   NAD + (2-Naphthyl)methanol <=> H+ + NADH + 2-Naphthaldehyde  (cytosol)
   Genes: CP046176_1_42
   KEGG R06927; MetaNetX MNXR110652

17. Trichloroethanol:NAD+ oxidoreductase, EC 1.1.1.1
   H+ + NADH + Chloral hydrate => H2O + NAD + Trichloroethanol  (cytosol)
   Genes: CP046176_1_42
   KEGG R07105; MetaNetX MNXR110813

18. alcophosphamide:NAD+ oxidoreductase, EC 1.1.1.1
   H+ + NADH + Aldophosphamide <=> NAD + Alcophosphamide  (cytosol)
   Genes: CP046176_1_42
   KEGG R08281; MetaNetX MNXR111836

19. 2-phenyl-1,3-propanediol monocarbamate:NAD+ oxidoreductase, EC 1.1.1.1
   NAD + 2-Phenyl-1,3-propanediol monocarbamate <=> H+ + NADH + 3-Carbamoyl-2-phenylpropionaldehyde  (cytosol)
   Genes: CP046176_1_42
   KEGG R08306; MetaNetX MNXR111858

20. 4-hydroxy-5-phenyltetrahydro-1,3-oxazin-2-one:NAD+ oxidoreductase, EC 1.1.1.1
   NAD + 4-Hydroxy-5-phenyltetrahydro-1,3-oxazin-2-one <=> H+ + NADH + 5-Phenyl-1,3-oxazinane-2,4-dione  (cytosol)
   Genes: CP046176_1_42
   KEGG R08310; MetaNetX MNXR111862

21. aldehyde dehydrogenase (isobutyl alcohol, NAD), EC 1.1.1.1
   H+ + NADH + 2-methylpropanal => NAD + Isobutyl alcohol  (cytosol)
   Genes: CP046176_1_42
   MetaNetX MNXR95718

22. trans-3-Chloro-2-propene-1-ol:NAD+ oxidoreductase, EC 1.1.1.1
   NAD + trans-3-Chloro-2-propene-1-ol <=> H+ + NADH + 3-Chloroallyl aldehyde  (cytosol)
   Genes: CP046176_1_42
   KEGG R05233; MetaNetX MNXR109409

23. cis-3-Chloro-2-propene-1-ol:NAD+ oxidoreductase, EC 1.1.1.1
   NAD + cis-3-Chloro-2-propene-1-ol <=> H+ + NADH + cis-3-Chloroallyl aldehyde  (cytosol)
   Genes: CP046176_1_42
   KEGG R05234; MetaNetX MNXR109410

Genes: CP046176_1_42, CP046176_1_1851, CP046176_1_2644, CP046176_1_2867, CP046176_1_3840, CP046176_1_3841, CP046176_1_4116, CP046176_1_3514

Subsystem: L-valine degradation II